iBB1018 (extrevaro/e-merlin): Inorganic Ion Transport and Metabolism
Organism: Bacillus subtilis subsp. subtilis str. 168
7 reactions and 12 genes.
The model file names no subsystems; reactions are grouped by the subsystem or pathway that their identifiers have in BiGG, VMH, KEGG or MetaCyc, so a group may be only a fragment of its pathway.

1. arsenate reductase, EC 1.20.4.1
   Arsenate + 2 GSH -> Arsenite + Oxidized_glutathione + H2O  (cytosol)
   Genes: spxA or mgsR or arsC or yusI

2. FMNH2-dependent monooxygenase, EC 1.14.14.5
   Reduced_FMN + Isethionate + O2 -> FMN + Glycolaldehyde + H + H2O + Sulfite  (cytosol)
   Genes: ssuD

3. FMNH2-dependent monooxygenase (methanesulfonate), EC 1.14.14.34, 1.14.14.5, 1.14.14.
   Reduced_FMN + methanesulfonate + O2 -> Formaldehyde + FMN + H + H2O + Sulfite  (cytosol)
   Genes: ssuD

4. FMNH2-dependent monooxygenase (ethanesulfonate)
   ethanesulfonate + Reduced_FMN + O2 -> Acetaldehyde + FMN + H + H2O + Sulfite  (cytosol)
   Genes: ssuD

5. FMNH2-dependent monooxygenase (butanesulfonate), EC 1.14.14.5
   butanesulfonate + Reduced_FMN + O2 -> Butanal + FMN + H + H2O + Sulfite  (cytosol)
   Genes: ssuD

6. FMNH2-dependent monooxygenase (sulfoacetate)
   Reduced_FMN + O2 + Sulfoacetate -> FMN + Glyoxalate + H + H2O + Sulfite  (cytosol)
   Genes: ssuD

7. Proton sodium antiport
   H [cytosol] + Sodium [extracellular space] <-> H [extracellular space] + Sodium [cytosol]
   Genes: mrpA and mrpB and mrpC and mrpD and mrpE and mrpF and mrpG